Organism: Bos taurus
Category: Metabolic

Description:
A triglyceride (TG, triacylglycerol, TAG, or triacylglyceride) is an ester derived from glycerol and three fatty acids. Triglycerides are the main constituents of body fat in humans and other animals, as well as vegetable fat. They are also present in the blood to enable the bidirectional transference of adipose fat and blood glucose from the liver, and are a major component of human skin oils (Wikipedia). De novo biosynthesis of triglycerides is also known as the phosphatidic acid pathway, and it is mainly associated with the liver and adipose tissue. All membrane-localized enzymes are coloured dark green in the image. First, dihydroxyacetone phosphate (or glycerone phosphate) from glycolysis is used by the cytosolic enzyme glycerol-3-phosphate dehydrogenase [NAD(+)] to synthesize sn-glycerol 3-phosphate. Second, the mitochondrial outer membrane enzyme glycerol-3-phosphate acyltransferase esterifies an acyl-group to the sn-1 position of sn-glycerol 3-phosphate to form 1-acyl-sn-glycerol 3-phosphate (lysophosphatidic acid or LPA). The next three steps are localized to the endoplasmic reticulum membrane. The enzyme 1-acyl-sn-glycerol-3-phosphate acyltransferase converts LPA into phosphatidic acid (1,2-diacyl-sn-glycerol 3-phosphate) by esterifying an acyl-group to the sn-2 position of the glycerol backbone. Next, magnesium-dependent phosphatidate phosphatase catalyzes the conversion of phosphatidic acid into diacylglycerol. Last, the enzyme diacylglycerol O-acyltransferase synthesizes triacylglycerol from diacylglycerol and a fatty acyl-CoA.

Reactions:
1. NADH + Dihydroxyacetone phosphate + Hydrogen Ion => NAD + Glycerol 3-phosphate; catalyst: Glycerol-3-phosphate dehydrogenase [NAD(+)], cytoplasmic (GPD1)
2. Octanoyl-CoA + Glycerol 3-phosphate => Coenzyme A + LPA(8:0/0:0); catalyst: Dihydroxyacetone phosphate acyltransferase (GNPAT)
3. Transport: LPA(8:0/0:0) [Mitochondrial Outer Membrane] => LPA(8:0/0:0) [Endoplasmic Reticulum Membrane]
4. LPA(8:0/0:0) + Pentadecanoyl-CoA => Coenzyme A + PA(8:0/15:0); catalyst: 1-acyl-sn-glycerol-3-phosphate acyltransferase alpha (AGPAT1)
5. Water + PA(8:0/15:0) => DG(8:0/15:0/0:0) + Phosphate; catalyst: Lipin 1 (LPIN1)
6. Isotetracosanoyl-CoA + DG(8:0/15:0/0:0) => Coenzyme A + TG(8:0/15:0/i-24:0); catalyst: Diacylglycerol O-acyltransferase 1 (DGAT1)

Linked pathways:
Glycolysis via Dihydroxyacetone phosphate

Proteins:
Glycerol-3-phosphate dehydrogenase [NAD(+)], cytoplasmic (GPD1, Q5EA88); Dihydroxyacetone phosphate acyltransferase (GNPAT, A4IF87); Lipin 1 (LPIN1, E1BPE8); Diacylglycerol O-acyltransferase 1 (DGAT1, Q8MK44); 1-acyl-sn-glycerol-3-phosphate acyltransferase alpha (AGPAT1, Q95JH2)

Metabolites:
Coenzyme A; DG(8:0/15:0/0:0); Dihydroxyacetone phosphate; Glycerol 3-phosphate; Hydrogen Ion; Isotetracosanoyl-CoA; LPA(8:0/0:0); NAD; NADH; Octanoyl-CoA; PA(8:0/15:0); Pentadecanoyl-CoA; Phosphate; TG(8:0/15:0/i-24:0); Water

Pathway: De Novo Triacylglycerol Biosynthesis TG(8:0/15:0/i-24:0) (SMP0110133, PW111176)